Organism: Rattus norvegicus
Category: Metabolic

Summary:
A triglyceride (TG, triacylglycerol, TAG, or triacylglyceride) is an ester derived from glycerol and three fatty acids. Triglycerides are the main constituents of body fat in humans and other animals, as well as vegetable fat. They are also present in the blood to enable the bidirectional transference of adipose fat and blood glucose from the liver, and are a major component of human skin oils (Wikipedia). De novo biosynthesis of triglycerides is also known as the phosphatidic acid pathway, and it is mainly associated with the liver and adipose tissue. All membrane-localized enzymes are coloured dark green in the image. First, dihydroxyacetone phosphate (or glycerone phosphate) from glycolysis is used by the cytosolic enzyme glycerol-3-phosphate dehydrogenase [NAD(+)] to synthesize sn-glycerol 3-phosphate. Second, the mitochondrial outer membrane enzyme glycerol-3-phosphate acyltransferase esterifies an acyl-group to the sn-1 position of sn-glycerol 3-phosphate to form 1-acyl-sn-glycerol 3-phosphate (lysophosphatidic acid or LPA). The next three steps are localized to the endoplasmic reticulum membrane. The enzyme 1-acyl-sn-glycerol-3-phosphate acyltransferase converts LPA into phosphatidic acid (1,2-diacyl-sn-glycerol 3-phosphate) by esterifying an acyl-group to the sn-2 position of the glycerol backbone. Next, magnesium-dependent phosphatidate phosphatase catalyzes the conversion of phosphatidic acid into diacylglycerol. Last, the enzyme diacylglycerol O-acyltransferase synthesizes triacylglycerol from diacylglycerol and a fatty acyl-CoA.

Reactions:
1. NADH + Dihydroxyacetone phosphate + Hydrogen Ion => NAD + Glycerol 3-phosphate; catalyst: Glycerol-3-phosphate dehydrogenase [NAD(+)], cytoplasmic (Gpd1l)
2. Eicosanoyl-CoA + Glycerol 3-phosphate => Coenzyme A + LPA(20:0/0:0); catalyst: Glycerol-3-phosphate acyltransferase 2, mitochondrial (Gpat2)
3. Transport: LPA(20:0/0:0) [Mitochondrial Outer Membrane] => LPA(20:0/0:0) [Endoplasmic Reticulum Membrane]
4. Anteisotridecanoyl-CoA + LPA(20:0/0:0) => Coenzyme A + PA(20:0/a-13:0); catalyst: 1-acylglycerol-3-phosphate O-acyltransferase 1
5. PA(20:0/a-13:0) + Water => Phosphate + DG(20:0/a-13:0/0:0); catalyst: Lipin 2
6. Isododecanoyl-CoA + DG(20:0/a-13:0/0:0) => Coenzyme A + TG(20:0/a-13:0/i-12:0); catalyst: Diacylglycerol O-acyltransferase (Dgat1)

Linked pathways:
Glycolysis via Dihydroxyacetone phosphate

Proteins:
Glycerol-3-phosphate dehydrogenase [NAD(+)] (Gpd1l, D3ZAP9); Glycerol-3-phosphate acyltransferase 2, mitochondrial (Gpat2, D3ZI76); 1-acylglycerol-3-phosphate O-acyltransferase 1; Lipin 2; Diacylglycerol O-acyltransferase 1 (Dgat1, Q9ERM3)

Metabolites:
Anteisotridecanoyl-CoA; Coenzyme A; DG(20:0/a-13:0/0:0); Dihydroxyacetone phosphate; Eicosanoyl-CoA; Glycerol 3-phosphate; Hydrogen Ion; Isododecanoyl-CoA; LPA(20:0/0:0); NAD; NADH; PA(20:0/a-13:0); Phosphate; TG(20:0/a-13:0/i-12:0); Water

Pathway: De Novo Triacylglycerol Biosynthesis TG(20:0/a-13:0/i-12:0) (SMP0105581, PW106622)